PWY-8279 in Faecalibacterium taiwanense
Subsystem of faecalibacterium_taiwanense (brovolia/bacmodel), a genome-scale metabolic model of Faecalibacterium taiwanense. It holds 108 reactions and 8 genes.

1. Butanoate:CoA ligase (AMP-forming) (rxn00873_c0), EC 6.2.1.2, 6.2.1.3
   ATP + CoA + Butyrate -> PPi + H+ + AMP + Butyryl-CoA  (cytosol)
   Genes: scaffold1_size448814_120

2. Palmitate:CoA ligase (AMP-forming) (rxn00947_c0), EC 6.2.1.2, 6.2.1.3
   ATP + CoA + Palmitate -> PPi + H+ + AMP + Palmitoyl-CoA  (cytosol)
   Genes: scaffold1_size448814_120

3. FACOAL140(ISO) (rxn05247_c0), EC 6.2.1.2, 6.2.1.3
   ATP + CoA + fa1 -> PPi + AMP + fa1coa  (cytosol)
   Genes: scaffold1_size448814_120

4. FACOAL150(anteiso) (rxn05248_c0), EC 6.2.1.2, 6.2.1.3
   ATP + CoA + fa4 -> PPi + AMP + fa4coa  (cytosol)
   Genes: scaffold1_size448814_120

5. FACOAL150(ISO) (rxn05249_c0), EC 6.2.1.2, 6.2.1.3
   ATP + CoA + fa3 -> PPi + AMP + fa3coa  (cytosol)
   Genes: scaffold1_size448814_120

6. FACOAL160(ISO) (rxn05250_c0), EC 6.2.1.2, 6.2.1.3
   ATP + CoA + fa6 -> PPi + AMP + fa6coa  (cytosol)
   Genes: scaffold1_size448814_120

7. FACOAL170(anteiso) (rxn05251_c0), EC 6.2.1.2, 6.2.1.3
   ATP + CoA + fa12 -> PPi + AMP + fa12coa  (cytosol)
   Genes: scaffold1_size448814_120

8. FACOAL170(ISO) (rxn05252_c0), EC 6.2.1.2, 6.2.1.3
   ATP + CoA + fa11 -> PPi + AMP + fa11coa  (cytosol)
   Genes: scaffold1_size448814_120

9. (3R)-3-Hydroxybutanoyl-[acyl-carrier-protein] hydro-lyase (rxn05329_c0), EC 4.2.1.59
   (R)-3-Hydroxybutanoyl-[acyl-carrier protein] -> H2O + But-2-enoyl-[acyl-carrier protein]  (cytosol)

10. Butyryl-[acyl-carrier protein]:malonyl-CoA C-acyltransferase(decarboxylating, oxoacyl- and enoyl-reducing and thioester-hydrolysing) (rxn05353_c0), EC 1.3.1.10, 1.3.1.104, 1.3.1.39
   H+ + NADPH + But-2-enoyl-[acyl-carrier protein] -> NADP + Butyryl-ACP  (cytosol)
   Genes: scaffold2_size492260_162

11. butyryl-[acyl-carrier protein]:malonyl-[acyl-carrier-protein] C-acyltransferase (decarboxylating) (rxn05346_c0), EC 2.3.1.179, 2.3.1.41
   H+ + Butyryl-ACP + Malonyl-acyl-carrierprotein- -> CO2 + 3-Oxohexanoyl-[acp] + ACP  (cytosol)
   Genes: scaffold2_size492260_158 or scaffold2_size492260_163

12. (3R)-3-Hydroxyhexanoyl-[acyl-carrier-protein]:NADP+ oxidoreductase (rxn05337_c0), EC 1.1.1.100
   NADP + D-3-Hydroxyhexanoyl-[acp] <-> H+ + NADPH + 3-Oxohexanoyl-[acp]  (cytosol)
   Genes: scaffold2_size492260_159

13. 3-hydroxyacyl-[acyl-carrier-protein] dehydratase (n-C4:0) (rxn07981_c0), EC 4.2.1.59
   (R)-3-Hydroxyacyl-[acyl-carrier protein] <-> H2O + But-2-enoyl-[acyl-carrier protein]  (cytosol)

14. (3R)-3-Hydroxybutanoyl-[acyl-carrier-protein] hydro-lyase (rxn05330_c0), EC 4.2.1.59
   D-3-Hydroxyhexanoyl-[acp] <-> H2O + (2E)-Hexenoyl-[acp]  (cytosol)

15. Hexanoyl-[acyl-carrier protein]:oxoacyl- and enoyl-reducing and thioester-hydrolysing) (rxn05357_c0), EC 1.3.1.10, 1.3.1.104, 1.3.1.39
   H+ + NADPH + (2E)-Hexenoyl-[acp] -> NADP + Hexanoyl-ACP  (cytosol)
   Genes: scaffold2_size492260_162

16. hexanoyl-[acyl-carrier protein]:malonyl-[acyl-carrier-protein] C-acyltransferase (decarboxylating) (rxn05350_c0), EC 2.3.1.179, 2.3.1.41
   H+ + Hexanoyl-ACP + Malonyl-acyl-carrierprotein- -> CO2 + 3-oxooctanoyl-acp + ACP  (cytosol)
   Genes: scaffold2_size492260_158 or scaffold2_size492260_163

17. (3R)-3-Hydroxyoctanoyl-[acyl-carrier-protein]:NADP+ oxidoreductase (rxn05341_c0), EC 1.1.1.100
   NADP + (R)-3-Hydroxyoctanoyl-[acyl-carrier protein] <-> H+ + NADPH + 3-oxooctanoyl-acp  (cytosol)
   Genes: scaffold2_size492260_159

18. (3R)-3-Hydroxypalmitoyl-[acyl-carrier-protein] hydro-lyase (rxn05332_c0), EC 4.2.1.59
   R-3-hydroxypalmitoyl-acyl-carrierprotein- <-> H2O + (2E)-Hexadecenoyl-[acp]  (cytosol)

19. Hexadecanoyl-[acyl-carrier protein:malonyl-CoA C-acyltransferase(decarboxylating, oxoacyl- and enoyl-reducing and thioester-hydrolysing) (rxn05354_c0), EC 1.3.1.10, 1.3.1.104, 1.3.1.39
   H+ + NADPH + (2E)-Hexadecenoyl-[acp] -> NADP + hexadecanoyl-acp  (cytosol)
   Genes: scaffold2_size492260_162

20. trans hexadecenoyl-[acp] reductase (NADPH, B-specific) (rxn08393_c0), EC 1.3.1.10, 1.3.1.104, 1.3.1.39
   H+ + NADPH + (2E)-Hexadecenoyl-[acp] <-> NADP + Palmitoyl-ACP  (cytosol)
   Genes: scaffold2_size492260_162

21. 3-oxoacyl-[acyl-carrier-protein] synthase (n-C18:0) (rxn08001_c0), EC 2.3.1.179, 2.3.1.41
   H+ + Malonyl-acyl-carrierprotein- + Palmitoyl-ACP -> CO2 + ACP + 3-Oxooctadecanoyl-[acyl-carrier protein]  (cytosol)
   Genes: scaffold2_size492260_158

22. 3-oxoacyl-[acyl-carrier-protein] reductase (n-C18:0) (rxn07992_c0), EC 1.1.1.100
   H+ + NADPH + 3-Oxooctadecanoyl-[acyl-carrier protein] <-> NADP + R-3-Hydroxyoctadecanoyl-acyl-carrierprotein-  (cytosol)
   Genes: scaffold2_size492260_159

23. 3-hydroxyacyl-[acyl-carrier-protein] dehydratase (n-C18:0) (rxn07979_c0), EC 4.2.1.59
   R-3-Hydroxyoctadecanoyl-acyl-carrierprotein- -> H2O + trans-octadec-2-enoyl-[acyl-carrier protein]  (cytosol)

24. (3R)-3-Hydroxybutanoyl-[acyl-carrier-protein] hydro-lyase (rxn05334_c0), EC 4.2.1.59
   (R)-3-Hydroxyoctanoyl-[acyl-carrier protein] -> H2O + (2E)-Octenoyl-[acp]  (cytosol)

25. Octanoyl-[acyl-carrier protein]:malonyl-CoA C-acyltransferase(decarboxylating, oxoacyl- and enoyl-reducing and thioester-hydrolysing) (rxn05352_c0), EC 1.3.1.10, 1.3.1.104, 1.3.1.39
   H+ + NADPH + (2E)-Octenoyl-[acp] -> NADP + Octanoyl-ACP  (cytosol)
   Genes: scaffold2_size492260_162

26. Octanoyl-[acyl-carrier protein]:malonyl-[acyl-carrier-protein] C-acyltransferase (decarboxylating) (rxn05343_c0), EC 2.3.1.179, 2.3.1.41
   H+ + Octanoyl-ACP + Malonyl-acyl-carrierprotein- -> CO2 + 3-oxodecanoyl-acp + ACP  (cytosol)
   Genes: scaffold2_size492260_158 or scaffold2_size492260_163

27. (3R)-3-Hydroxydecanoyl-[acyl-carrier-protein]:NADP+ oxidoreductase (rxn05338_c0), EC 1.1.1.100
   H+ + NADPH + 3-oxodecanoyl-acp -> NADP + (R)-3-Hydroxydecanoyl-[acyl-carrier protein]  (cytosol)
   Genes: scaffold2_size492260_159

28. (3R)-3-Hydroxybutanoyl-[acyl-carrier-protein] hydro-lyase (rxn05333_c0), EC 4.2.1.59
   (R)-3-Hydroxydecanoyl-[acyl-carrier protein] <-> H2O + (2E)-Decenoyl-[acp]  (cytosol)

29. Decanoyl-[acyl-carrier protein]:malonyl-CoA C-acyltransferase(decarboxylating, oxoacyl- and enoyl-reducing and thioester-hydrolysing) (rxn05356_c0), EC 1.3.1.10, 1.3.1.104, 1.3.1.39
   H+ + NADPH + (2E)-Decenoyl-[acp] -> NADP + Decanoyl-ACP  (cytosol)
   Genes: scaffold2_size492260_162

30. Decanoyl-[acyl-carrier protein]:malonyl-[acyl-carrier-protein] C-acyltransferase (decarboxylating) (rxn05348_c0), EC 2.3.1.179, 2.3.1.41
   H+ + Decanoyl-ACP + Malonyl-acyl-carrierprotein- -> CO2 + 3-oxododecanoyl-acp + ACP  (cytosol)
   Genes: scaffold2_size492260_158 or scaffold2_size492260_163

31. (3R)-3-Hydroxydodecanoyl-[acyl-carrier-protein]:NADP+ oxidoreductase (rxn05340_c0), EC 1.1.1.100
   NADP + D-3-Hydroxydodecanoyl-[acp] <-> H+ + NADPH + 3-oxododecanoyl-acp  (cytosol)
   Genes: scaffold2_size492260_159

32. (3R)-3-Hydroxypalmitoyl-[acyl-carrier-protein] hydro-lyase (rxn05335_c0), EC 4.2.1.59
   HMA <-> H2O + (2E)-Tetradecenoyl-[acp]  (cytosol)

33. Tetradecanoyl-[acyl-carrier protein]:malonyl-CoA C-acyltransferase(decarboxylating, oxoacyl- and enoyl-reducing and thioester-hydrolysing) (rxn05351_c0), EC 1.3.1.10, 1.3.1.104, 1.3.1.39
   H+ + NADPH + (2E)-Tetradecenoyl-[acp] -> NADP + Myristoyl-ACP  (cytosol)
   Genes: scaffold2_size492260_162

34. Tetradecanoyl-[acyl-carrier protein]:malonyl-[acyl-carrier-protein] C-acyltransferase (decarboxylating) (rxn05344_c0), EC 2.3.1.179, 2.3.1.41
   H+ + Myristoyl-ACP + Malonyl-acyl-carrierprotein- -> CO2 + 3-oxohexadecanoyl-acp + ACP  (cytosol)
   Genes: scaffold2_size492260_158 or scaffold2_size492260_163

35. (3R)-3-Hydroxypalmitoyl-[acyl-carrier-protein]:NADP+ oxidoreductase (rxn05336_c0), EC 1.1.1.100
   NADP + R-3-hydroxypalmitoyl-acyl-carrierprotein- <-> H+ + NADPH + 3-oxohexadecanoyl-acp  (cytosol)
   Genes: scaffold2_size492260_159

36. (3R)-3-Hydroxybutanoyl-[acyl-carrier protein]:NADP+ oxidoreductase (rxn05339_c0), EC 1.1.1.100
   NADP + (R)-3-Hydroxybutanoyl-[acyl-carrier protein] <-> H+ + NADPH + Acetoacetyl-ACP  (cytosol)
   Genes: scaffold2_size492260_159

37. (3R)-3-Hydroxytetradecanoyl-[acyl-carrier-protein]:NADP+ oxidoreductase (rxn05342_c0), EC 1.1.1.100
   NADP + HMA <-> H+ + NADPH + 3-oxotetradecanoyl-acp  (cytosol)
   Genes: scaffold2_size492260_159

38. Acyl-[acyl-carrier-protein]:malonyl-[acyl-carrier-protein] C-acyltransferase (decarboxylating) (rxn05347_c0), EC 2.3.1.179, 2.3.1.41
   H+ + Malonyl-acyl-carrierprotein- + Acetyl-ACP -> CO2 + Acetoacetyl-ACP + ACP  (cytosol)
   Genes: scaffold2_size492260_158 or scaffold2_size492260_163

39. Dodecanoyl-[acyl-carrier protein]: malonyl-CoA C-acyltransferase(decarboxylating, oxoacyl- and enoyl-reducing and thioester-hydrolysing) (rxn05355_c0), EC 1.3.1.10, 1.3.1.104, 1.3.1.39
   H+ + NADPH + (2E)-Dodecenoyl-[acp] -> NADP + Dodecanoyl-ACP  (cytosol)
   Genes: scaffold2_size492260_162

40. dodecanoyl-[acyl-carrier-protein]:malonyl-[acyl-carrier-protein] C-acyltransferase (decarboxylating) (rxn05345_c0), EC 2.3.1.179, 2.3.1.41
   H+ + Dodecanoyl-ACP + Malonyl-acyl-carrierprotein- -> CO2 + 3-oxotetradecanoyl-acp + ACP  (cytosol)
   Genes: scaffold2_size492260_158 or scaffold2_size492260_163

41. Dodecanoyl-[acyl-carrier-protein] hydrolase (rxn06556_c0), EC 3.1.2.21
   H2O + Dodecanoyl-ACP -> H+ + ACP + ddca  (cytosol)
   Genes: scaffold2_size492260_375 or scaffold4_size319973_183 or scaffold4_size319973_290

42. acyl-coenzyme A ligase (rxn09452_c0), EC 6.2.1.2, 6.2.1.3
   ATP + CoA + ddca -> PPi + H+ + AMP + Lauroyl-CoA  (cytosol)
   Genes: scaffold1_size448814_120

43. 4-methyl-3-oxo-hexanoyl-ACP:NADP+ oxidoreductase (rxn05360_c0), EC 1.1.1.100
   H+ + NADPH + 4-methyl-3-oxo-hexanoyl-ACP <-> NADP + 4-methyl-3-hydroxy-hexanoyl-ACP  (cytosol)
   Genes: scaffold2_size492260_159

44. 6-methyl-3-oxo-octanoyl-ACP:NADP+ oxidoreductase (rxn05364_c0), EC 1.1.1.100
   H+ + NADPH + 6-methyl-3-oxo-octanoyl-ACP <-> NADP + 6-methyl-3-hydroxy-octanoyl-ACP  (cytosol)
   Genes: scaffold2_size492260_159

45. 8-methyl-3-oxo-decanoyl-ACP:NADP+ oxidoreductase (rxn05368_c0), EC 1.1.1.100
   H+ + NADPH + 8-methyl-3-oxo-decanoyl-ACP <-> NADP + 8-methyl-3-hydroxy-decanoyl-ACP  (cytosol)
   Genes: scaffold2_size492260_159

46. 10-methyl-3-oxo-dodecanoyl-ACP:NADP+ oxidoreductase (rxn05372_c0), EC 1.1.1.100
   H+ + NADPH + 10-methyl-3-oxo-dodecanoyl-ACP <-> NADP + 10-methyl-3-hydroxy-dodecanoyl-ACP  (cytosol)
   Genes: scaffold2_size492260_159

47. 12-methyl-3-oxo-tetra-decanoyl-ACP:NADP+ oxidoreductase (rxn05376_c0), EC 1.1.1.100
   H+ + NADPH + 12-methyl-3-oxo-tetra-decanoyl-ACP <-> NADP + 12-methyl-3-hydroxy-tetra-decanoyl-ACP  (cytosol)
   Genes: scaffold2_size492260_159

48. 14-methyl-3-oxo-hexa-decanoyl-ACP:NADP+ oxidoreductase (rxn05380_c0), EC 1.1.1.100
   H+ + NADPH + 14-methyl-3-oxo-hexa-decanoyl-ACP <-> NADP + 14-methyl-3-hydroxy-hexa-decanoyl-ACP  (cytosol)
   Genes: scaffold2_size492260_159

49. 5-methyl-3-oxo-hexanoyl-ACP:NADP+ oxidoreductase (rxn05385_c0), EC 1.1.1.100
   H+ + NADPH + 5-methyl-3-oxo-hexanoyl-ACP <-> NADP + 5-methyl-3-hydroxy-hexanoyl-ACP  (cytosol)
   Genes: scaffold2_size492260_159

50. 7-methyl-3-oxo-octanoyl-ACP:NADP+ oxidoreductase (rxn05389_c0), EC 1.1.1.100
   H+ + NADPH + 7-methyl-3-oxo-octanoyl-ACP <-> NADP + 7-methyl-3-hydroxy-octanoyl-ACP  (cytosol)
   Genes: scaffold2_size492260_159

51. 9-methyl-3-oxo-decanoyl-ACP:NADP+ oxidoreductase (rxn05393_c0), EC 1.1.1.100
   H+ + NADPH + 9-methyl-3-oxo-decanoyl-ACP <-> NADP + 9-methyl-3-hydroxy-decanoyl-ACP  (cytosol)
   Genes: scaffold2_size492260_159

52. 11-methyl-3-oxo-dodecanoyl-ACP:NADP+ oxidoreductase (rxn05397_c0), EC 1.1.1.100
   H+ + NADPH + 11-methyl-3-oxo-dodecanoyl-ACP <-> NADP + 11-methyl-3-hydroxy-dodecanoyl-ACP  (cytosol)
   Genes: scaffold2_size492260_159

53. 13-methyl-3-oxo-tetra-decanoyl-ACP:NADP+ oxidoreductase (rxn05401_c0), EC 1.1.1.100
   H+ + NADPH + 13-methyl-3-oxo-tetra-decanoyl-ACP <-> NADP + 13-methyl-3-hydroxy-tetra-decanoyl-ACP  (cytosol)
   Genes: scaffold2_size492260_159

54. 15-methyl-3-oxo-hexa-decanoyl-ACP:NADP+ oxidoreductase (rxn05405_c0), EC 1.1.1.100
   H+ + NADPH + 15-methyl-3-oxo-hexa-decanoyl-ACP <-> NADP + 15-methyl-3-hydroxy-hexa-decanoyl-ACP  (cytosol)
   Genes: scaffold2_size492260_159

55. 4-methyl-3-oxo-pentanoyl-ACP:NADP+ oxidoreductase (rxn05410_c0), EC 1.1.1.100
   H+ + NADPH + 4-methyl-3-oxo-pentanoyl-ACP <-> NADP + 4-methyl-3-hydroxy-pentanoyl-ACP  (cytosol)
   Genes: scaffold2_size492260_159

56. 6-methyl-3-oxo-heptanoyl-ACP:NADP+ oxidoreductase (rxn05414_c0), EC 1.1.1.100
   H+ + NADPH + 6-methyl-3-oxo-heptanoyl-ACP <-> NADP + 6-methyl-3-hydroxy-heptanoyl-ACP  (cytosol)
   Genes: scaffold2_size492260_159

57. 8-methyl-3-oxo-nonanoyl-ACP:NADP+ oxidoreductase (rxn05418_c0), EC 1.1.1.100
   H+ + NADPH + 8-methyl-3-oxo-nonanoyl-ACP <-> NADP + 8-methyl-3-hydroxy-nonanoyl-ACP  (cytosol)
   Genes: scaffold2_size492260_159

58. 10-methyl-3-oxo-undecanoyl-ACP:NADP+ oxidoreductase (rxn05422_c0), EC 1.1.1.100
   H+ + NADPH + 10-methyl-3-oxo-undecanoyl-ACP <-> NADP + 10-methyl-3-hydroxy-undecanoyl-ACP  (cytosol)
   Genes: scaffold2_size492260_159

59. 12-methyl-3-oxo-tridecanoyl-ACP:NADP+ oxidoreductase (rxn05426_c0), EC 1.1.1.100
   H+ + NADPH + 12-methyl-3-oxo-tridecanoyl-ACP <-> NADP + 12-methyl-3-hydroxy-tridecanoyl-ACP  (cytosol)
   Genes: scaffold2_size492260_159

60. 14-methyl-3-oxo-pentadecanoyl-ACP:NADP+ oxidoreductase (rxn05430_c0), EC 1.1.1.100
   H+ + NADPH + 14-methyl-3-oxo-pentadecanoyl-ACP <-> NADP + 14-methyl-3-hydroxy-pentadecanoyl-ACP  (cytosol)
   Genes: scaffold2_size492260_159

61. 3-Hydroxyoctodecanoyl-ACP:NADP+ oxidoreductase (rxn05461_c0), EC 1.1.1.100
   H+ + NADPH + 3-Oxooctodecanoyl-ACP <-> NADP + 3-Hydroxyoctodecanoyl-ACP  (cytosol)
   Genes: scaffold2_size492260_159

62. acyl-coenzyme A ligase (rxn05736_c0), EC 6.2.1.2, 6.2.1.3
   ATP + CoA + Myristic acid -> PPi + H+ + AMP + Myristoyl-CoA  (cytosol)
   Genes: scaffold1_size448814_120

63. Acyl-[acyl-carrier protein]:NADP+ oxidoreductase (A-specific) (rxn05995_c0), EC 1.3.1.10, 1.3.1.104, 1.3.1.39
   H+ + NADPH + trans-2,3-Dehydroacyl-[acyl-carrier protein] -> NADP + Acyl-[acyl-carrier protein]  (cytosol)
   Genes: scaffold2_size492260_162

64. (3R)-3-Hydroxypalmitoyl-[acyl-carrier protein] hydro-lyase (rxn06698_c0), EC 4.2.1.59
   R-3-hydroxypalmitoyl-acyl-carrierprotein- <-> H2O + 2-Hexadecenoyl-[acyl-carrier protein]  (cytosol)

65. 3-oxoacyl-[acyl-carrier-protein] synthase (n-C12:1) (rxn07997_c0), EC 2.3.1.179, 2.3.1.41
   H+ + Malonyl-acyl-carrierprotein- + cis-dec-3-enoyl-[acyl-carrier protein] -> CO2 + ACP + 3-oxo-cis-dodec-5-enoyl-[acyl-carrier protein]  (cytosol)
   Genes: scaffold2_size492260_158

66. 3-oxoacyl-[acyl-carrier-protein] reductase (n-C12:1) (rxn07987_c0), EC 1.1.1.100
   H+ + NADPH + 3-oxo-cis-dodec-5-enoyl-[acyl-carrier protein] <-> NADP + (R)-3-hydroxy-cis-dodec-5-enoyl-[acyl-carrier protein]  (cytosol)
   Genes: scaffold2_size492260_159

67. 3-hydroxyacyl-[acyl-carrier-protein] dehydratase (n-C12:1) (rxn07976_c0), EC 4.2.1.59
   (R)-3-hydroxy-cis-dodec-5-enoyl-[acyl-carrier protein] -> H2O + trans-3-cis-5-dodecenoyl-[acyl-carrier protein]  (cytosol)

68. enoyl-[acyl-carrier-protein] reductase (NADPH) (n-C12:1) (rxn08387_c0), EC 1.3.1.10, 1.3.1.104, 1.3.1.39
   H+ + NADPH + trans-3-cis-5-dodecenoyl-[acyl-carrier protein] <-> NADP + cis-dodec-5-enoyl-[acyl-carrier protein]  (cytosol)
   Genes: scaffold2_size492260_162

69. 3-oxoacyl-[acyl-carrier-protein] synthase (n-C14:1) (rxn07998_c0), EC 2.3.1.179, 2.3.1.41
   H+ + Malonyl-acyl-carrierprotein- + cis-dodec-5-enoyl-[acyl-carrier protein] -> CO2 + ACP + 3-oxo-cis-myristol-7-eoyl-[acyl-carrier protein]  (cytosol)
   Genes: scaffold2_size492260_158

70. 3-oxoacyl-[acyl-carrier-protein] reductase (n-C14:1) (rxn07989_c0), EC 1.1.1.100
   H+ + NADPH + 3-oxo-cis-myristol-7-eoyl-[acyl-carrier protein] <-> NADP + (R)-3-hydroxy-cis-myristol-7-eoyl-[acyl-carrier protein]  (cytosol)
   Genes: scaffold2_size492260_159

71. 3-hydroxyacyl-[acyl-carrier-protein] dehydratase (n-C14:1) (rxn07977_c0), EC 4.2.1.59
   (R)-3-hydroxy-cis-myristol-7-eoyl-[acyl-carrier protein] -> H2O + trans-3-cis-7-myristoleoyl-[acyl-carrier protein]  (cytosol)

72. enoyl-[acyl-carrier-protein] reductase (NADPH) (n-C14:1) (rxn08391_c0), EC 1.3.1.10, 1.3.1.104, 1.3.1.39
   H+ + NADPH + trans-3-cis-7-myristoleoyl-[acyl-carrier protein] <-> NADP + Tetradecenoyl-ACP  (cytosol)
   Genes: scaffold2_size492260_162

73. 3-oxoacyl-[acyl-carrier-protein] synthase (n-C16:1) (rxn08000_c0), EC 2.3.1.179, 2.3.1.41
   H+ + Malonyl-acyl-carrierprotein- + Tetradecenoyl-ACP -> CO2 + ACP + 3-oxo-cis-palm-9-eoyl-[acyl-carrier protein]  (cytosol)
   Genes: scaffold2_size492260_158

74. 3-oxoacyl-[acyl-carrier-protein] reductase (n-C16:1) (rxn07991_c0), EC 1.1.1.100
   H+ + NADPH + 3-oxo-cis-palm-9-eoyl-[acyl-carrier protein] <-> NADP + (R)-3-hydroxy-cis-palm-9-eoyl-[acyl-carrier protein]  (cytosol)
   Genes: scaffold2_size492260_159

75. 3-hydroxyacyl-[acyl-carrier-protein] dehydratase (n-C16:1) (rxn07978_c0), EC 4.2.1.59
   (R)-3-hydroxy-cis-palm-9-eoyl-[acyl-carrier protein] -> H2O + trans-3-cis-9-palmitoleoyl-[acyl-carrier protein]  (cytosol)

76. enoyl-[acyl-carrier-protein] reductase (NADPH) (n-C16:1) (rxn08395_c0), EC 1.3.1.10, 1.3.1.104, 1.3.1.39
   H+ + NADPH + trans-3-cis-9-palmitoleoyl-[acyl-carrier protein] <-> NADP + Hexadecenoyl-ACP  (cytosol)
   Genes: scaffold2_size492260_162

77. 3-oxoacyl-[acyl-carrier-protein] synthase (n-C18:1) (rxn08002_c0), EC 2.3.1.179, 2.3.1.41
   H+ + Malonyl-acyl-carrierprotein- + Hexadecenoyl-ACP -> CO2 + ACP + 3-oxo-cis-vacc-11-enoyl-[acyl-carrier protein]  (cytosol)
   Genes: scaffold2_size492260_158

78. 3-oxoacyl-[acyl-carrier-protein] reductase (n-C18:1) (rxn07993_c0), EC 1.1.1.100
   H+ + NADPH + 3-oxo-cis-vacc-11-enoyl-[acyl-carrier protein] <-> NADP + (R)-3-hydroxy-cis-vacc-11-enoyl-[acyl-carrier protein]  (cytosol)
   Genes: scaffold2_size492260_159

79. 3-hydroxyacyl-[acyl-carrier-protein] dehydratase (n-C18:1) (rxn07980_c0), EC 4.2.1.59
   (R)-3-hydroxy-cis-vacc-11-enoyl-[acyl-carrier protein] -> H2O + trans-3-cis-11-vacceoyl-[acyl-carrier protein]  (cytosol)

80. enoyl-[acyl-carrier-protein] reductase (NADPH) (n-C18:1) (rxn08399_c0), EC 1.3.1.10, 1.3.1.104, 1.3.1.39
   H+ + NADPH + trans-3-cis-11-vacceoyl-[acyl-carrier protein] <-> NADP + Octadecenoyl-ACP  (cytosol)
   Genes: scaffold2_size492260_162

81. fatty-acid-CoA ligase (decanoate transport via vectoral Co-A coupling) (rxn08448_c0), EC 6.2.1.2, 6.2.1.3
   ATP [cytosol] + CoA [cytosol] + H+ [extracellular space] + Decanoate [extracellular space] -> PPi [cytosol] + 2 H+ [cytosol] + AMP [cytosol] + Decanoyl-CoA [cytosol]
   Genes: scaffold1_size448814_120

82. fatty-acid-CoA ligase (dodecanoate transport via vectoral Co-A coupling) (rxn08449_c0), EC 6.2.1.2, 6.2.1.3
   ATP [cytosol] + CoA [cytosol] + H+ [extracellular space] + ddca [extracellular space] -> PPi [cytosol] + 2 H+ [cytosol] + AMP [cytosol] + Lauroyl-CoA [cytosol]
   Genes: scaffold1_size448814_120

83. fatty-acid-CoA ligase (tetradecanoate transport via vectoral Co-A coupling) (rxn08450_c0), EC 6.2.1.2, 6.2.1.3
   ATP [cytosol] + CoA [cytosol] + H+ [extracellular space] + Myristic acid [extracellular space] -> PPi [cytosol] + 2 H+ [cytosol] + AMP [cytosol] + Myristoyl-CoA [cytosol]
   Genes: scaffold1_size448814_120

84. fatty-acid-CoA ligase (tetradecenoate transport via vectoral Co-A coupling) (rxn08451_c0), EC 6.2.1.2, 6.2.1.3
   ATP [cytosol] + CoA [cytosol] + H+ [extracellular space] + tetradecenoate [extracellular space] -> PPi [cytosol] + H+ [cytosol] + AMP [cytosol] + Tetradecenoyl-CoA [cytosol]
   Genes: scaffold1_size448814_120

85. fatty-acid-CoA ligase (hexadecanoate transport via vectoral Co-A coupling) (rxn08452_c0), EC 6.2.1.2, 6.2.1.3
   ATP [cytosol] + CoA [cytosol] + H+ [extracellular space] + Palmitate [extracellular space] -> PPi [cytosol] + 2 H+ [cytosol] + AMP [cytosol] + Palmitoyl-CoA [cytosol]
   Genes: scaffold1_size448814_120

86. fatty-acid-CoA ligase (hexadecenoate transport via vectoral Co-A coupling) (rxn08453_c0), EC 6.2.1.2, 6.2.1.3
   ATP [cytosol] + CoA [cytosol] + H+ [extracellular space] + hexadecenoate [extracellular space] -> PPi [cytosol] + H+ [cytosol] + AMP [cytosol] + Hexadecenoyl-CoA [cytosol]
   Genes: scaffold1_size448814_120

87. fatty-acid-CoA ligase (octadecanoate transport via vectoral Co-A coupling) (rxn08454_c0), EC 6.2.1.2, 6.2.1.3
   ATP [cytosol] + CoA [cytosol] + H+ [extracellular space] + ocdca [extracellular space] -> PPi [cytosol] + 2 H+ [cytosol] + AMP [cytosol] + strcoa [cytosol]
   Genes: scaffold1_size448814_120

88. fatty-acid-CoA ligase (octadecenoate transport via vectoral Co-A coupling) (rxn08455_c0), EC 6.2.1.2, 6.2.1.3
   ATP [cytosol] + CoA [cytosol] + H+ [extracellular space] + octadecenoate [extracellular space] -> PPi [cytosol] + H+ [cytosol] + AMP [cytosol] + Octadecenoyl-CoA [cytosol]
   Genes: scaffold1_size448814_120

89. fatty-acid-CoA ligase (hexanoate transport via vectoral Co-A coupling) (rxn08456_c0), EC 6.2.1.2, 6.2.1.3
   ATP [cytosol] + CoA [cytosol] + H+ [extracellular space] + Hexanoate [extracellular space] -> PPi [cytosol] + 2 H+ [cytosol] + AMP [cytosol] + Hexanoyl-CoA [cytosol]
   Genes: scaffold1_size448814_120

90. fatty-acid-CoA ligase (octanoate transport via vectoral Co-A coupling) (rxn08457_c0), EC 6.2.1.2, 6.2.1.3
   ATP [cytosol] + CoA [cytosol] + H+ [extracellular space] + octanoate [extracellular space] -> PPi [cytosol] + 2 H+ [cytosol] + AMP [cytosol] + Octanoyl-CoA [cytosol]
   Genes: scaffold1_size448814_120

91. octanoyl-CoA ligase (rxn09444_c0), EC 6.2.1.2, 6.2.1.3
   ATP + CoA + octanoate -> PPi + H+ + AMP + Octanoyl-CoA  (cytosol)
   Genes: scaffold1_size448814_120

92. fatty-acid--CoA ligase (octadecynoate) (rxn09447_c0), EC 6.2.1.2, 6.2.1.3
   ATP + CoA + octadecynoate -> PPi + AMP + Octadecynoyl-CoA  (cytosol)
   Genes: scaffold1_size448814_120

93. acyl-coenzyme A ligase (rxn09449_c0), EC 6.2.1.2, 6.2.1.3
   ATP + CoA + ocdca -> PPi + H+ + AMP + strcoa  (cytosol)
   Genes: scaffold1_size448814_120

94. fatty-acid--CoA ligase (decanoate), peroxisomal (rxn09453_c0), EC 6.2.1.2, 6.2.1.3
   ATP + CoA + Decanoate -> PPi + H+ + AMP + Decanoyl-CoA  (cytosol)
   Genes: scaffold1_size448814_120

95. fatty-acid--CoA ligase (Iso-C16:1) (rxn10019_c0), EC 6.2.1.2, 6.2.1.3
   ATP + CoA + Fatty acid (Iso-C16:1) <-> PPi + H+ + AMP + Iso-C16:1 CoA  (cytosol)
   Genes: scaffold1_size448814_120

96. fatty-acid--CoA ligase (anteiso-C17:1) (rxn10020_c0), EC 6.2.1.2, 6.2.1.3
   ATP + CoA + Fatty acid (Anteiso-C17:1) <-> PPi + H+ + AMP + Anteiso-C17:1 CoA  (cytosol)
   Genes: scaffold1_size448814_120

97. fatty-acid--CoA ligase (Iso-C17:1) (rxn10021_c0), EC 6.2.1.2, 6.2.1.3
   ATP + CoA + Fatty acid (Iso-C17:1) <-> PPi + H+ + AMP + Iso-C17:1 CoA  (cytosol)
   Genes: scaffold1_size448814_120

98. fatty-acid--CoA ligase (Iso-C14:0) (rxn10404_c0), EC 6.2.1.2, 6.2.1.3
   ATP + CoA + fa1 -> PPi + AMP + Iso-C14:0 CoA  (cytosol)
   Genes: scaffold1_size448814_120

99. fatty-acid--CoA ligase (anteiso-C15:0) (rxn10405_c0), EC 6.2.1.2, 6.2.1.3
   ATP + CoA + fa4 -> PPi + AMP + Anteiso-C15:0 CoA  (cytosol)
   Genes: scaffold1_size448814_120

100. fatty-acid--CoA ligase (Iso-C15:0) (rxn10406_c0), EC 6.2.1.2, 6.2.1.3
   ATP + CoA + fa3 -> PPi + AMP + Iso-C15:0 CoA  (cytosol)
   Genes: scaffold1_size448814_120

101. fatty-acid--CoA ligase (Iso-C16:0) (rxn10407_c0), EC 6.2.1.2, 6.2.1.3
   ATP + CoA + fa6 -> PPi + AMP + Iso-C16:0 CoA  (cytosol)
   Genes: scaffold1_size448814_120

102. fatty-acid--CoA ligase (Iso-C17:0) (rxn10409_c0), EC 6.2.1.2, 6.2.1.3
   ATP + CoA + fa11 -> PPi + AMP + Iso-C17:0 CoA  (cytosol)
   Genes: scaffold1_size448814_120

103. acyl coa transferase (c18:1(c9)) (rxn12282_c0), EC 6.2.1.2, 6.2.1.3
   ATP + CoA + Oleate -> PPi + H+ + AMP + cis-octadec-9-enoyl-coa  (cytosol)
   Genes: scaffold1_size448814_120

104. b-ketoacyl synthetase (Iso-C14:0) (rxn13667_c0), EC 2.3.1.179, 2.3.1.41
   12 H+ + 8 NADPH + 4 Malonyl-acyl-carrierprotein- + Iso-C6:0 ACP -> 4 H2O + 4 CO2 + 8 NADP + 4 ACP + Iso-C14:0 ACP  (cytosol)
   Genes: scaffold2_size492260_158

105. b-ketoacyl synthetase (Iso-C15:0) (rxn13668_c0), EC 2.3.1.179, 2.3.1.41
   12 H+ + 8 NADPH + 4 Malonyl-acyl-carrierprotein- + Iso-C7:0 ACP -> 4 H2O + 4 CO2 + 8 NADP + 4 ACP + iso-C15:0 ACP  (cytosol)
   Genes: scaffold2_size492260_158

106. b-ketoacyl synthetase (C15:0) (rxn13669_c0), EC 2.3.1.179, 2.3.1.41
   15 H+ + 10 NADPH + 5 Malonyl-acyl-carrierprotein- + Fatty Acid (n-C5:0 ACP) -> 5 H2O + 5 CO2 + 10 NADP + 5 ACP + pentadecanoyl-ACP (n-C15:0ACP)  (cytosol)
   Genes: scaffold2_size492260_158

107. b-ketoacyl synthetase (Iso-C16:0) (rxn13671_c0), EC 2.3.1.179, 2.3.1.41
   15 H+ + 10 NADPH + 5 Malonyl-acyl-carrierprotein- + Iso-C6:0 ACP -> 5 H2O + 5 CO2 + 10 NADP + 5 ACP + Iso-C16:0 ACP  (cytosol)
   Genes: scaffold2_size492260_158

108. b-ketoacyl synthetase (C17:0) (rxn13673_c0), EC 2.3.1.179, 2.3.1.41
   18 H+ + 12 NADPH + 6 Malonyl-acyl-carrierprotein- + Fatty Acid (n-C5:0 ACP) -> 6 H2O + 6 CO2 + 12 NADP + 6 ACP + heptadecanoyl-ACP (n-C17:0ACP)  (cytosol)
   Genes: scaffold2_size492260_158